SRR9206479.asm1 (Gibbons-Lab/2021_microbiome_course_data): Alanine and Aspartate Metabolism
Organism: an organism or community that the file does not name
9 reactions and 10 genes.
The model file names no subsystems; reactions are grouped by the subsystem or pathway that their identifiers have in BiGG, VMH, KEGG or MetaCyc, so a group may be only a fragment of its pathway.

- L-Alanine <=> D-Alanine in the cytosol. Alanine racemase (EC 5.1.1.1), encoded by k141_0_40 or k141_31_168. Rhea 20249, 20250; KEGG R00401; MetaNetX MNXR95693.
- 2-Oxoglutarate + L-Alanine <=> L-Glutamate + Pyruvate in the cytosol. L-alanine transaminase (EC 2.6.1.2), encoded by k141_3_123. Rhea 19453, 19454; KEGG R00258; MetaNetX MNXR95698.
- 2-Oxoglutarate + L-Aspartate <=> L-Glutamate + Oxaloacetate in the cytosol. Aspartate transaminase (EC 2.6.1.1), encoded by k141_3_123 or k141_47_24 or k141_47_40. Rhea 21824, 21825; KEGG R00355; MetaNetX MNXR96079.
- L-Asparagine + H2O => L-Aspartate + Ammonium in the periplasm. L-asparaginase (EC 3.5.1.1, 3.5.1.38, 3.5.5.4), encoded by k141_43_23. Rhea 21016, 21017; KEGG R00485; MetaNetX MNXR96056.
- L-Asparagine + H2O => L-Aspartate + Ammonium in the cytosol. L-asparaginase (EC 3.5.1.1, 3.5.1.38, 3.5.5.4), encoded by k141_43_23 or k141_58_8. Rhea 21016, 21017; KEGG R00485; MetaNetX MNXR96056.
- L-Aspartate + ATP + L-Glutamine + H2O => AMP + L-Asparagine + L-Glutamate + H+ + Diphosphate in the cytosol. Asparagine synthase (glutamine-hydrolysing) (EC 6.3.5.4), encoded by k141_39_35 or k141_58_8. Rhea 12228, 12229; KEGG R00578; MetaNetX MNXR96059.
- L-Aspartate + ATP + Ammonium => AMP + L-Asparagine + H+ + Diphosphate in the cytosol. Asparagine synthetase (EC 6.3.1.1, 6.3.5.4), encoded by k141_39_35. Rhea 11372, 11373; KEGG R00483; MetaNetX MNXR96060.
- L-Aspartate + H2O + O2 => Hydrogen peroxide + Ammonium + Oxaloacetate in the cytosol. L-aspartate oxidase (EC 1.4.3.16, 1.4.3.2), encoded by k141_45_375. Rhea 19025, 19026; KEGG R00357; MetaNetX MNXR96088.
- L-Aspartate => Fumarate + Ammonium in the cytosol. L-aspartase (EC 4.3.1.1), encoded by k141_31_176. Rhea 16601, 16602; KEGG R00490; MetaNetX MNXR96099.